One subsystem of Oxford Tomato Core Model (corihart/Thesis_code), a genome-scale metabolic model of an organism or community that the file does not name: 12 reactions.

1. ANTHRANSYN-RXN:Anthranilate synthase, EC 4.1.3.27
   GLN + CHORISMATE <=> PROTON + ANTHRANILATE + GLT + PYRUVATE  (p_00)

2. PRTRANS-RXN:Anthranilate phosphoribosyltransferase, EC 2.4.2.18
   0.55 PPI + 0.65 PROTON + 0.45 bPPI + N-5-PHOSPHORIBOSYL-ANTHRANILATE <=> ANTHRANILATE + 0.8 PRPP + 0.2 aPRPP  (p_00)

3. PRAISOM-RXN:Phosphoribosylanthranilate isomerase, EC 5.3.1.24
   N-5-PHOSPHORIBOSYL-ANTHRANILATE => CARBOXYPHENYLAMINO-DEOXYRIBULOSE-P  (p_00)

4. IGPSYN-RXN:NIL, EC 4.1.1.48
   PROTON + CARBOXYPHENYLAMINO-DEOXYRIBULOSE-P => CARBON-DIOXIDE + WATER + INDOLE-3-GLYCEROL-P  (p_00)

5. RXN0-2381:NIL
   INDOLE-3-GLYCEROL-P <=> INDOLE + GAP  (p_00)

6. RXN0-2382:NIL, EC 4.2.1.20
   INDOLE + SER => WATER + TRP  (p_00)

7. ANTHRANSYN-RXN:Anthranilate synthase, EC 4.1.3.27
   CHORISMATE + GLN <=> ANTHRANILATE + PROTON + GLT + PYRUVATE  (p_12)

8. PRTRANS-RXN:Anthranilate phosphoribosyltransferase, EC 2.4.2.18
   0.55 PPI + 0.65 PROTON + 0.45 bPPI + N-5-PHOSPHORIBOSYL-ANTHRANILATE <=> ANTHRANILATE + 0.8 PRPP + 0.2 aPRPP  (p_12)

9. PRAISOM-RXN:Phosphoribosylanthranilate isomerase, EC 5.3.1.24
   N-5-PHOSPHORIBOSYL-ANTHRANILATE => CARBOXYPHENYLAMINO-DEOXYRIBULOSE-P  (p_12)

10. IGPSYN-RXN:NIL, EC 4.1.1.48
   CARBOXYPHENYLAMINO-DEOXYRIBULOSE-P + PROTON => INDOLE-3-GLYCEROL-P + CARBON-DIOXIDE + WATER  (p_12)

11. RXN0-2381:NIL
   INDOLE-3-GLYCEROL-P <=> INDOLE + GAP  (p_12)

12. RXN0-2382:NIL, EC 4.2.1.20
   INDOLE + SER => WATER + TRP  (p_12)

Subsystem: tryptophan biosynthesis